AGORA2 Escherichia coli str clone D i2: Plant polysaccharide degradation
Organism: Escherichia coli str clone D i2
3 reactions and 1 gene.

1. a-galactosidase (melibiose), EC 3.2.1.22
   H2O + Melibiose => D-Galactose + D-glucose  (cytosol)
   Genes: I02_RS23195

2. a-galactosidase (stachyose), EC 3.2.1.22
   H2O + Stachyose <=> D-Galactose + Raffinose  (cytosol)
   Genes: I02_RS23195

3. Raffinose galactohydrolase, EC 3.2.1.22
   H2O + Raffinose => D-Galactose + Sucrose  (cytosol)
   Genes: I02_RS23195